A KEGG organism pathway
Organism: Lonsdalea populi (Prokaryotes > Bacteria > Enterobacteria > Lonsdalea)
The steps and any description are KEGG's general ones. This genome's genes are matched to them by orthology.

## Reaction sequence 1
Step 1: Pyruvate => (S)-2-Acetolactate. (S)-2-Acetolactate + CO2 <=> 2 Pyruvate (R00226, EC 2.2.1.6). Catalysed by acetolactate synthase I/II/III large subunit: I6N93_00820, ilvB (I6N93_02305), I6N93_09990, alsS (I6N93_13820); acetolactate synthase I/III small subunit: ilvN (I6N93_02300); acetolactate synthase II small subunit: ilvM (I6N93_00825).
Step 2: (S)-2-Acetolactate <=> 3-Hydroxy-3-methyl-2-oxobutanoic acid (R05071, EC 1.1.1.86). Catalysed by ketol-acid reductoisomerase: ilvC (I6N93_00870).
Step 3: 3-Hydroxy-3-methyl-2-oxobutanoic acid => (R)-2,3-Dihydroxy-3-methylbutanoate. (R)-2,3-Dihydroxy-3-methylbutanoate + NADP+ <=> 3-Hydroxy-3-methyl-2-oxobutanoic acid + NADPH + H+ (R04440, EC 1.1.1.86). Catalysed by ketol-acid reductoisomerase: ilvC.
* Alternative to steps 2-3: (S)-2-Acetolactate => (R)-2,3-Dihydroxy-3-methylbutanoate. (R)-2,3-Dihydroxy-3-methylbutanoate + NADP+ <=> (S)-2-Acetolactate + NADPH + H+ (R04439, EC 1.1.1.86). Catalysed by ketol-acid reductoisomerase: ilvC.
Step 4: (R)-2,3-Dihydroxy-3-methylbutanoate => 3-Methyl-2-oxobutanoic acid. (R)-2,3-Dihydroxy-3-methylbutanoate <=> 3-Methyl-2-oxobutanoic acid + H2O (R04441, EC 4.2.1.9). Catalysed by dihydroxy-acid dehydratase: ilvD (I6N93_00835).
Step 5: 3-Methyl-2-oxobutanoic acid <=> L-Valine. L-Valine + 2-Oxoglutarate <=> 3-Methyl-2-oxobutanoic acid + L-Glutamate (R01214, EC 2.6.1.42). Catalysed by branched-chain amino acid aminotransferase: ilvE (I6N93_00830).
Step 6: New starting compound: 2-Oxobutanoate => (S)-2-Aceto-2-hydroxybutanoate. Pyruvate + 2-Oxobutanoate <=> (S)-2-Aceto-2-hydroxybutanoate + CO2 (R08648, EC 2.2.1.6). Catalysed by acetolactate synthase I/II/III large subunit: I6N93_00820, ilvB, I6N93_09990, alsS; acetolactate synthase I/III small subunit: ilvN; acetolactate synthase II small subunit: ilvM.
Step 7: (S)-2-Aceto-2-hydroxybutanoate <=> (R)-3-Hydroxy-3-methyl-2-oxopentanoate (R05069, EC 1.1.1.86). Catalysed by ketol-acid reductoisomerase: ilvC.
Step 8: (R)-3-Hydroxy-3-methyl-2-oxopentanoate => (R)-2,3-Dihydroxy-3-methylpentanoate. (R)-2,3-Dihydroxy-3-methylpentanoate + NADP+ <=> (R)-3-Hydroxy-3-methyl-2-oxopentanoate + NADPH + H+ (R05068, EC 1.1.1.86). Catalysed by ketol-acid reductoisomerase: ilvC.
Step 9: (R)-2,3-Dihydroxy-3-methylpentanoate => (S)-3-Methyl-2-oxopentanoic acid. (R)-2,3-Dihydroxy-3-methylpentanoate <=> (S)-3-Methyl-2-oxopentanoic acid + H2O (R05070, EC 4.2.1.9). Catalysed by dihydroxy-acid dehydratase: ilvD.
Step 10: (S)-3-Methyl-2-oxopentanoic acid <=> L-Isoleucine. L-Isoleucine + 2-Oxoglutarate <=> (S)-3-Methyl-2-oxopentanoic acid + L-Glutamate (R02199, EC 2.6.1.42). Catalysed by branched-chain amino acid aminotransferase: ilvE.

## Reaction sequence 2
Step 1: L-Aspartate => 4-Phospho-L-aspartate. ATP + L-Aspartate <=> ADP + 4-Phospho-L-aspartate (R00480, EC 2.7.2.4). Catalysed by aspartate kinase: lysC (I6N93_01705); bifunctional aspartokinase / homoserine dehydrogenase 1: thrA (I6N93_02080); bifunctional aspartokinase / homoserine dehydrogenase 2: I6N93_16130.
Step 2: 4-Phospho-L-aspartate => L-Aspartate 4-semialdehyde. L-Aspartate 4-semialdehyde + Orthophosphate + NADP+ <=> 4-Phospho-L-aspartate + NADPH + H+ (R02291, EC 1.2.1.11). Catalysed by aspartate-semialdehyde dehydrogenase: asd (I6N93_01125).
Step 3: L-Aspartate 4-semialdehyde => (2S,4S)-4-Hydroxy-2,3,4,5-tetrahydrodipicolinate. L-Aspartate 4-semialdehyde + Pyruvate <=> (2S,4S)-4-Hydroxy-2,3,4,5-tetrahydrodipicolinate + H2O (R10147, EC 4.3.3.7). Catalysed by 4-hydroxy-tetrahydrodipicolinate synthase: dapA (I6N93_05170).
Step 4: (2S,4S)-4-Hydroxy-2,3,4,5-tetrahydrodipicolinate => 2,3,4,5-Tetrahydrodipicolinate. 2,3,4,5-Tetrahydrodipicolinate + NAD+ + H2O <=> (2S,4S)-4-Hydroxy-2,3,4,5-tetrahydrodipicolinate + NADH + H+ (R04198, EC 1.17.1.8). Catalysed by 4-hydroxy-tetrahydrodipicolinate reductase: dapB (I6N93_02185). Alternatively: 2,3,4,5-Tetrahydrodipicolinate + NADP+ + H2O <=> (2S,4S)-4-Hydroxy-2,3,4,5-tetrahydrodipicolinate + NADPH + H+ (R04199, EC 1.17.1.8). Catalysed by 4-hydroxy-tetrahydrodipicolinate reductase: dapB.
Step 5: 2,3,4,5-Tetrahydrodipicolinate => N-Succinyl-2-L-amino-6-oxoheptanedioate. Succinyl-CoA + 2,3,4,5-Tetrahydrodipicolinate + H2O <=> CoA + N-Succinyl-2-L-amino-6-oxoheptanedioate (R04365, EC 2.3.1.117). Catalysed by 2,3,4,5-tetrahydropyridine-2,6-dicarboxylate N-succinyltransferase: dapD (I6N93_04375).
Step 6: N-Succinyl-2-L-amino-6-oxoheptanedioate => N-Succinyl-LL-2,6-diaminoheptanedioate. N-Succinyl-LL-2,6-diaminoheptanedioate + 2-Oxoglutarate <=> N-Succinyl-2-L-amino-6-oxoheptanedioate + L-Glutamate (R04475, EC 2.6.1.17). Catalysed by acetylornithine/N-succinyldiaminopimelate aminotransferase: I6N93_01320.
Step 7: N-Succinyl-LL-2,6-diaminoheptanedioate => LL-2,6-Diaminoheptanedioate. N-Succinyl-LL-2,6-diaminoheptanedioate + H2O <=> Succinate + LL-2,6-Diaminoheptanedioate (R02734, EC 3.5.1.18). Catalysed by succinyl-diaminopimelate desuccinylase: dapE (I6N93_05210).
Step 8: LL-2,6-Diaminoheptanedioate <=> meso-2,6-Diaminoheptanedioate (R02735, EC 5.1.1.7). Catalysed by diaminopimelate epimerase: dapF (I6N93_01040).
Step 9: meso-2,6-Diaminoheptanedioate => L-Lysine. meso-2,6-Diaminoheptanedioate <=> L-Lysine + CO2 (R00451, EC 4.1.1.20). Catalysed by diaminopimelate decarboxylase: lysA (I6N93_02690), lysA (I6N93_03700).

## Reaction sequence 3 (genes listed for only part of it)
Step 1: L-Aspartate => 4-Phospho-L-aspartate. Reaction R00480 (lysC, thrA, I6N93_16130), as in step 1 of reaction sequence 2.
Step 2: 4-Phospho-L-aspartate => L-Aspartate 4-semialdehyde. Reaction R02291 (asd), as in step 2 of reaction sequence 2.
Step 3: L-Aspartate 4-semialdehyde => L-Homoserine. L-Homoserine + NAD+ <=> L-Aspartate 4-semialdehyde + NADH + H+ (R01773, EC 1.1.1.3). Catalysed by bifunctional aspartokinase / homoserine dehydrogenase 1: thrA; bifunctional aspartokinase / homoserine dehydrogenase 2: I6N93_16130. Alternatively: L-Homoserine + NADP+ <=> L-Aspartate 4-semialdehyde + NADPH + H+ (R01775, EC 1.1.1.3). Catalysed by bifunctional aspartokinase / homoserine dehydrogenase 1: thrA; bifunctional aspartokinase / homoserine dehydrogenase 2: I6N93_16130.
Step 4: L-Homoserine => O-Succinyl-L-homoserine. Succinyl-CoA + L-Homoserine <=> CoA + O-Succinyl-L-homoserine (R01777, EC 2.3.1.46). Catalysed by homoserine O-succinyltransferase/O-acetyltransferase: metA (I6N93_01695).
Step 5: O-Succinyl-L-homoserine => L-Cystathionine. O-Succinyl-L-homoserine + L-Cysteine <=> L-Cystathionine + Succinate (R03260, EC 2.5.1.48). Catalysed by cystathionine gamma-synthase: metB (I6N93_16135).
Step 6: From the product of step 3: L-Homoserine => O-Phospho-L-homoserine. ATP + L-Homoserine <=> ADP + O-Phospho-L-homoserine (R01771, EC 2.7.1.39). Catalysed by homoserine kinase: thrB (I6N93_02085).
Step 7: O-Phospho-L-homoserine => L-Cystathionine. Reaction R13363. No gene is listed for this step.
Step 8: L-Cystathionine => L-Homocysteine. L-Cystathionine + H2O <=> L-Homocysteine + Ammonia + Pyruvate (R01286, EC 4.4.1.13). Catalysed by cysteine-S-conjugate beta-lyase: metC (I6N93_15320).
Step 9: L-Homocysteine => L-Methionine. 5-Methyltetrahydropteroyltri-L-glutamate + L-Homocysteine <=> Tetrahydropteroyltri-L-glutamate + L-Methionine (R04405, EC 2.1.1.14). Catalysed by 5-methyltetrahydropteroyltriglutamate--homocysteine methyltransferase: metE (I6N93_00635).

## Reaction sequence 4
Step 1: 5-Phospho-alpha-D-ribose 1-diphosphate => 1-(5-Phospho-D-ribosyl)-ATP. 1-(5-Phospho-D-ribosyl)-ATP + Diphosphate <=> ATP + 5-Phospho-alpha-D-ribose 1-diphosphate (R01071, EC 2.4.2.17). Catalysed by ATP phosphoribosyltransferase: hisG (I6N93_09100).
Step 2: 1-(5-Phospho-D-ribosyl)-ATP => Phosphoribosyl-AMP. 1-(5-Phospho-D-ribosyl)-ATP + H2O <=> Phosphoribosyl-AMP + Diphosphate (R04035, EC 3.6.1.31). Catalysed by phosphoribosyl-AMP cyclohydrolase / phosphoribosyl-ATP pyrophosphohydrolase: I6N93_09135.
Step 3: Phosphoribosyl-AMP => 5-(5-Phospho-D-ribosylaminoformimino)-1-(5-phosphoribosyl)-imidazole-4-carboxamide. Phosphoribosyl-AMP + H2O <=> 5-(5-Phospho-D-ribosylaminoformimino)-1-(5-phosphoribosyl)-imidazole-4-carboxamide (R04037, EC 3.5.4.19). Catalysed by phosphoribosyl-AMP cyclohydrolase / phosphoribosyl-ATP pyrophosphohydrolase: I6N93_09135.
Step 4: 5-(5-Phospho-D-ribosylaminoformimino)-1-(5-phosphoribosyl)-imidazole-4-carboxamide <=> N-(5'-Phospho-D-1'-ribulosylformimino)-5-amino-1-(5''-phospho-D-ribosyl)-4-imidazolecarboxamide (R04640, EC 5.3.1.16). Catalysed by phosphoribosylformimino-5-aminoimidazole carboxamide ribotide isomerase: hisA (I6N93_09125).
Step 5: N-(5'-Phospho-D-1'-ribulosylformimino)-5-amino-1-(5''-phospho-D-ribosyl)-4-imidazolecarboxamide => D-erythro-1-(Imidazol-4-yl)glycerol 3-phosphate. N-(5'-Phospho-D-1'-ribulosylformimino)-5-amino-1-(5''-phospho-D-ribosyl)-4-imidazolecarboxamide + L-Glutamine <=> D-erythro-1-(Imidazol-4-yl)glycerol 3-phosphate + 1-(5'-Phosphoribosyl)-5-amino-4-imidazolecarboxamide + L-Glutamate (R04558, EC 4.3.2.10). Catalysed by imidazole glycerol-phosphate synthase subunit HisF: hisF (I6N93_09130); imidazole glycerol-phosphate synthase subunit HisH: hisH (I6N93_09120).
Step 6: D-erythro-1-(Imidazol-4-yl)glycerol 3-phosphate => 3-(Imidazol-4-yl)-2-oxopropyl phosphate. D-erythro-1-(Imidazol-4-yl)glycerol 3-phosphate <=> 3-(Imidazol-4-yl)-2-oxopropyl phosphate + H2O (R03457, EC 4.2.1.19). Catalysed by imidazoleglycerol-phosphate dehydratase / histidinol-phosphatase: hisB (I6N93_09115).
Step 7: 3-(Imidazol-4-yl)-2-oxopropyl phosphate => L-Histidinol phosphate. L-Histidinol phosphate + 2-Oxoglutarate <=> 3-(Imidazol-4-yl)-2-oxopropyl phosphate + L-Glutamate (R03243, EC 2.6.1.9). Catalysed by histidinol-phosphate aminotransferase: hisC (I6N93_09110).
Step 8: L-Histidinol phosphate => L-Histidinol. L-Histidinol phosphate + H2O <=> L-Histidinol + Orthophosphate (R03013, EC 3.1.3.15). Catalysed by imidazoleglycerol-phosphate dehydratase / histidinol-phosphatase: hisB.
Step 9: L-Histidinol => L-Histidinal. L-Histidinol + NAD+ <=> L-Histidinal + NADH + H+ (R03012, EC 1.1.1.23). Catalysed by histidinol dehydrogenase: hisD (I6N93_09105).
Step 10: L-Histidinal => L-Histidine. L-Histidinal + H2O + NAD+ <=> L-Histidine + NADH + H+ (R01163, EC 1.1.1.23). Catalysed by histidinol dehydrogenase: hisD.

## Reaction sequence 5
Step 1: Phosphoenolpyruvate + D-Erythrose 4-phosphate => 2-Dehydro-3-deoxy-D-arabino-heptonate 7-phosphate. Phosphoenolpyruvate + D-Erythrose 4-phosphate + H2O <=> 2-Dehydro-3-deoxy-D-arabino-heptonate 7-phosphate + Orthophosphate (R01826, EC 2.5.1.54). Catalysed by 3-deoxy-7-phosphoheptulonate synthase: aroG (I6N93_05640), I6N93_13200.
Step 2: 2-Dehydro-3-deoxy-D-arabino-heptonate 7-phosphate => 3-Dehydroquinate. 2-Dehydro-3-deoxy-D-arabino-heptonate 7-phosphate <=> 3-Dehydroquinate + Orthophosphate (R03083, EC 4.2.3.4). Catalysed by 3-dehydroquinate synthase: aroB (I6N93_01280).
Step 3: 3-Dehydroquinate => 3-Dehydroshikimate. 3-Dehydroquinate <=> 3-Dehydroshikimate + H2O (R03084, EC 4.2.1.10). Catalysed by 3-dehydroquinate dehydratase II: aroQ (I6N93_15800).
Step 4: 3-Dehydroshikimate => Shikimate. Shikimate + NADP+ <=> 3-Dehydroshikimate + NADPH + H+ (R02413, EC 1.1.1.25). Catalysed by shikimate dehydrogenase: aroE (I6N93_01655).
Step 5: Shikimate => Shikimate 3-phosphate. ATP + Shikimate <=> ADP + Shikimate 3-phosphate (R02412, EC 2.7.1.71). Catalysed by shikimate kinase: aroK (I6N93_01275), aroL (I6N93_04550).
Step 6: Shikimate 3-phosphate => 5-O-(1-Carboxyvinyl)-3-phosphoshikimate. Phosphoenolpyruvate + Shikimate 3-phosphate <=> Orthophosphate + 5-O-(1-Carboxyvinyl)-3-phosphoshikimate (R03460, EC 2.5.1.19). Catalysed by 3-phosphoshikimate 1-carboxyvinyltransferase: aroA (I6N93_09155).
Step 7: 5-O-(1-Carboxyvinyl)-3-phosphoshikimate => Chorismate. 5-O-(1-Carboxyvinyl)-3-phosphoshikimate <=> Chorismate + Orthophosphate (R01714, EC 4.2.3.5). Catalysed by chorismate synthase: aroC (I6N93_11165).

## Reaction sequence 6
Step 1: Chorismate => Anthranilate. Chorismate + Ammonia <=> Anthranilate + Pyruvate + H2O (R00985, EC 4.1.3.27). Catalysed by anthranilate synthase component I: I6N93_08065; anthranilate synthase component II: I6N93_08070. Alternatively: Chorismate + L-Glutamine <=> Anthranilate + Pyruvate + L-Glutamate (R00986, EC 4.1.3.27). Catalysed by anthranilate synthase component I: I6N93_08065; anthranilate synthase component II: I6N93_08070.
Step 2: Anthranilate => N-(5-Phospho-D-ribosyl)anthranilate. N-(5-Phospho-D-ribosyl)anthranilate + Diphosphate <=> Anthranilate + 5-Phospho-alpha-D-ribose 1-diphosphate (R01073, EC 2.4.2.18). Catalysed by anthranilate phosphoribosyltransferase: trpD (I6N93_08075).
Step 3: N-(5-Phospho-D-ribosyl)anthranilate <=> 1-(2-Carboxyphenylamino)-1-deoxy-D-ribulose 5-phosphate (R03509, EC 5.3.1.24). Catalysed by indole-3-glycerol phosphate synthase / phosphoribosylanthranilate isomerase: trpCF (I6N93_08080).
Step 4: 1-(2-Carboxyphenylamino)-1-deoxy-D-ribulose 5-phosphate => Indoleglycerol phosphate. 1-(2-Carboxyphenylamino)-1-deoxy-D-ribulose 5-phosphate <=> Indoleglycerol phosphate + CO2 + H2O (R03508, EC 4.1.1.48). Catalysed by indole-3-glycerol phosphate synthase / phosphoribosylanthranilate isomerase: trpCF.
Step 5: Indoleglycerol phosphate => L-Tryptophan. L-Serine + Indoleglycerol phosphate <=> L-Tryptophan + D-Glyceraldehyde 3-phosphate + H2O (R02722, EC 4.2.1.20). Catalysed by tryptophan synthase alpha chain: trpA (I6N93_08090); tryptophan synthase beta chain: trpB (I6N93_08085).

## Reaction sequence 7
Step 1: Glycerone phosphate <=> D-Glyceraldehyde 3-phosphate. D-Glyceraldehyde 3-phosphate <=> Glycerone phosphate (R01015, EC 5.3.1.1). Catalysed by triosephosphate isomerase (TIM): tpiA (I6N93_16220).
Step 2: D-Glyceraldehyde 3-phosphate <=> 3-Phospho-D-glyceroyl phosphate. D-Glyceraldehyde 3-phosphate + Orthophosphate + NAD+ <=> 3-Phospho-D-glyceroyl phosphate + NADH + H+ (R01061, EC 1.2.1.12). Catalysed by glyceraldehyde 3-phosphate dehydrogenase (phosphorylating): gapA (I6N93_08275).
Step 3: 3-Phospho-D-glyceroyl phosphate <=> 3-Phospho-D-glycerate. ATP + 3-Phospho-D-glycerate <=> ADP + 3-Phospho-D-glyceroyl phosphate (R01512, EC 2.7.2.3). Catalysed by phosphoglycerate kinase: pgk (I6N93_01980).
Step 4: 3-Phospho-D-glycerate <=> 2-Phospho-D-glycerate. 2-Phospho-D-glycerate <=> 3-Phospho-D-glycerate (R01518, EC 5.4.2.11). Catalysed by 2,3-bisphosphoglycerate-dependent phosphoglycerate mutase: gpmA (I6N93_05645), gpmA (I6N93_10065); 2,3-bisphosphoglycerate-dependent phosphoglycerate mutase: gpmB (I6N93_02050).
Step 5: 2-Phospho-D-glycerate <=> Phosphoenolpyruvate. 2-Phospho-D-glycerate <=> Phosphoenolpyruvate + H2O (R00658, EC 4.2.1.11). Catalysed by enolase 1/2/3: eno (I6N93_03025).
Step 6: Phosphoenolpyruvate => Pyruvate. ATP + Pyruvate <=> ADP + Phosphoenolpyruvate (R00200, EC 2.7.1.40). Catalysed by pyruvate kinase: pykF (I6N93_06980), pyk (I6N93_08740).

## Reaction sequence 8
Step 1: L-Glutamate => N-Acetyl-L-glutamate. Acetyl-CoA + L-Glutamate <=> CoA + N-Acetyl-L-glutamate (R00259, EC 2.3.1.1). Catalysed by amino-acid N-acetyltransferase: argA (I6N93_04275).
Step 2: N-Acetyl-L-glutamate => N-Acetyl-L-glutamate 5-phosphate. ATP + N-Acetyl-L-glutamate <=> ADP + N-Acetyl-L-glutamate 5-phosphate (R02649, EC 2.7.2.8). Catalysed by acetylglutamate kinase: argB (I6N93_00680).
Step 3: N-Acetyl-L-glutamate 5-phosphate => N-Acetyl-L-glutamate 5-semialdehyde. N-Acetyl-L-glutamate 5-semialdehyde + Orthophosphate + NADP+ <=> N-Acetyl-L-glutamate 5-phosphate + NADPH + H+ (R03443, EC 1.2.1.38). Catalysed by N-acetyl-gamma-glutamyl-phosphate reductase: argC (I6N93_00675).
Step 4: N-Acetyl-L-glutamate 5-semialdehyde => N-Acetylornithine. N-Acetylornithine + 2-Oxoglutarate <=> N-Acetyl-L-glutamate 5-semialdehyde + L-Glutamate (R02283, EC 2.6.1.11). Catalysed by acetylornithine/N-succinyldiaminopimelate aminotransferase: I6N93_01320.
Step 5: N-Acetylornithine => L-Ornithine. N-Acetylornithine + H2O <=> Acetate + L-Ornithine (R00669, EC 3.5.1.16). Catalysed by acetylornithine deacetylase: argE (I6N93_00670).

## Reaction sequence 9
Step 1: D-Fructose 6-phosphate + D-Glyceraldehyde 3-phosphate <=> D-Erythrose 4-phosphate + D-Xylulose 5-phosphate (R01067, EC 2.2.1.1). Catalysed by transketolase: tkt (I6N93_01970).
Step 2: D-Erythrose 4-phosphate + D-Fructose 6-phosphate <=> Sedoheptulose 7-phosphate + D-Glyceraldehyde 3-phosphate. Sedoheptulose 7-phosphate + D-Glyceraldehyde 3-phosphate <=> D-Erythrose 4-phosphate + D-Fructose 6-phosphate (R08575, EC 2.2.1.2). Catalysed by transaldolase: tal (I6N93_02115), tal (I6N93_12750).
Step 3: Sedoheptulose 7-phosphate + D-Glyceraldehyde 3-phosphate <=> D-Ribose 5-phosphate + D-Xylulose 5-phosphate (R01641, EC 2.2.1.1). Catalysed by transketolase: tkt.
Step 4: D-Xylulose 5-phosphate <=> D-Ribulose 5-phosphate. D-Ribulose 5-phosphate <=> D-Xylulose 5-phosphate (R01529, EC 5.1.3.1). Catalysed by ribulose-phosphate 3-epimerase: rpe (I6N93_01295).
Step 5: D-Ribulose 5-phosphate <=> D-Ribose 5-phosphate. D-Ribose 5-phosphate <=> D-Ribulose 5-phosphate (R01056, EC 5.3.1.6). Catalysed by ribose 5-phosphate isomerase A: rpiA (I6N93_02005).

## Reaction sequence 10
Step 1: 3-Phospho-D-glycerate <=> 3-Phosphonooxypyruvate. 3-Phospho-D-glycerate + NAD+ <=> 3-Phosphonooxypyruvate + NADH + H+ (R01513, EC 1.1.1.95). Catalysed by D-3-phosphoglycerate dehydrogenase / 2-oxoglutarate reductase: serA (I6N93_02010).
Step 2: 3-Phosphonooxypyruvate <=> O-Phospho-L-serine. O-Phospho-L-serine + 2-Oxoglutarate <=> 3-Phosphonooxypyruvate + L-Glutamate (R04173, EC 2.6.1.52). Catalysed by phosphoserine aminotransferase: I6N93_00095, serC (I6N93_09160).
Step 3: O-Phospho-L-serine => L-Serine. O-Phospho-L-serine + H2O <=> L-Serine + Orthophosphate (R00582, EC 3.1.3.3). Catalysed by phosphoserine phosphatase: serB (I6N93_14815).

## Reaction sequence 11
Step 1: Chorismate <=> Prephenate (R01715, EC 5.4.99.5). Catalysed by chorismate mutase: I6N93_14885; chorismate mutase / prephenate dehydratase: pheA (I6N93_13190); chorismate mutase / prephenate dehydrogenase: tyrA (I6N93_13195).
Step 2: Prephenate => Phenylpyruvate. Prephenate <=> Phenylpyruvate + H2O + CO2 (R01373, EC 4.2.1.51, 4.2.1.91). Catalysed by cyclohexadienyl dehydratase: I6N93_02645; chorismate mutase / prephenate dehydratase: pheA.
Step 3: Phenylpyruvate => L-Phenylalanine. L-Phenylalanine + 2-Oxoglutarate <=> Phenylpyruvate + L-Glutamate (R00694, EC 2.6.1.1, 2.6.1.57, 2.6.1.9). Catalysed by aspartate aminotransferase: I6N93_06195, I6N93_17065; aspartate aminotransferase: I6N93_06805; histidinol-phosphate aminotransferase: hisC; aromatic-amino-acid transaminase: I6N93_02630.

## Reaction sequence 12
Step 1: Chorismate => Prephenate. Reaction R01715 (I6N93_14885, pheA, tyrA), as in step 1 of reaction sequence 11.
Step 2: Prephenate => 3-(4-Hydroxyphenyl)pyruvate. Prephenate + NAD+ <=> 3-(4-Hydroxyphenyl)pyruvate + CO2 + NADH + H+ (R01728, EC 1.3.1.12). Catalysed by chorismate mutase / prephenate dehydrogenase: tyrA.
Step 3: 3-(4-Hydroxyphenyl)pyruvate => L-Tyrosine. L-Tyrosine + 2-Oxoglutarate <=> 3-(4-Hydroxyphenyl)pyruvate + L-Glutamate (R00734, EC 2.6.1.1, 2.6.1.57, 2.6.1.9). Catalysed by aspartate aminotransferase: I6N93_06195, I6N93_17065; aspartate aminotransferase: I6N93_06805; histidinol-phosphate aminotransferase: hisC; aromatic-amino-acid transaminase: I6N93_02630.

## Reaction sequence 13
Step 1: Oxaloacetate + Acetyl-CoA => Citrate. Citrate + CoA <=> Acetyl-CoA + H2O + Oxaloacetate (R00351, EC 2.3.3.1). Catalysed by citrate synthase: I6N93_01185, I6N93_05515.
Step 2: Citrate => Isocitrate. Citrate <=> cis-Aconitate + H2O (R01325, EC 4.2.1.3). Catalysed by aconitate hydratase 2 / 2-methylisocitrate dehydratase: acnB (I6N93_02575). Then: Isocitrate <=> cis-Aconitate + H2O (R01900, EC 4.2.1.3). Catalysed by aconitate hydratase 2 / 2-methylisocitrate dehydratase: acnB. Alternatively: Citrate <=> Isocitrate (R01324, EC 4.2.1.3). Catalysed by aconitate hydratase 2 / 2-methylisocitrate dehydratase: acnB.
Step 3: Isocitrate => 2-Oxoglutarate. Isocitrate + NADP+ <=> Oxalosuccinate + NADPH + H+ (R01899, EC 1.1.1.42). Catalysed by isocitrate dehydrogenase: icd (I6N93_08550). Then: Oxalosuccinate <=> 2-Oxoglutarate + CO2 (R00268, EC 1.1.1.42). Catalysed by isocitrate dehydrogenase: icd. Alternatively: Isocitrate + NADP+ <=> 2-Oxoglutarate + CO2 + NADPH + H+ (R00267, EC 1.1.1.42). Catalysed by isocitrate dehydrogenase: icd.

## Reaction sequence 14
Step 1: L-Glutamate => L-Glutamyl 5-phosphate. ATP + L-Glutamate <=> ADP + L-Glutamyl 5-phosphate (R00239, EC 2.7.2.11). Catalysed by glutamate 5-kinase: proB (I6N93_03455).
Step 2: L-Glutamyl 5-phosphate => L-Glutamate 5-semialdehyde. L-Glutamate 5-semialdehyde + Orthophosphate + NADP+ <=> L-Glutamyl 5-phosphate + NADPH + H+ (R03313, EC 1.2.1.41). Catalysed by glutamate-5-semialdehyde dehydrogenase: proA (I6N93_03460).
Step 3: L-Glutamate 5-semialdehyde => (S)-1-Pyrroline-5-carboxylate. L-Glutamate 5-semialdehyde <=> (S)-1-Pyrroline-5-carboxylate + H2O (R03314). Non-enzymatic.
Step 4: (S)-1-Pyrroline-5-carboxylate => L-Proline. L-Proline + NADP+ <=> (S)-1-Pyrroline-5-carboxylate + NADPH + H+ (R01251, EC 1.5.1.2). Catalysed by pyrroline-5-carboxylate reductase: I6N93_02755, I6N93_14695.

## Reaction sequence 15
Step 1: Carbamoyl phosphate + L-Ornithine => L-Citrulline. Carbamoyl phosphate + L-Ornithine <=> Orthophosphate + L-Citrulline (R01398, EC 2.1.3.3). Catalysed by ornithine carbamoyltransferase: argF (I6N93_15230).
Step 2: L-Citrulline + L-Aspartate => N-(L-Arginino)succinate. ATP + L-Citrulline + L-Aspartate <=> AMP + Diphosphate + N-(L-Arginino)succinate (R01954, EC 6.3.4.5). Catalysed by argininosuccinate synthase: argG (I6N93_00265).
Step 3: N-(L-Arginino)succinate => L-Arginine + Fumarate. N-(L-Arginino)succinate <=> Fumarate + L-Arginine (R01086, EC 4.3.2.1). Catalysed by argininosuccinate lyase: argH (I6N93_00685).

## Reaction sequence 16 (genes listed for only part of it)
Step 1: Pyruvate => (R)-2-Methylmalate. Reaction R07399. No gene is listed for this step.
Step 2: (R)-2-Methylmalate => 2-Methylmaleate. (R)-2-Methylmalate <=> 2-Methylmaleate + H2O (R03896, EC 4.2.1.35). Catalysed by 3-isopropylmalate/(R)-2-methylmalate dehydratase large subunit: leuC (I6N93_02360); 3-isopropylmalate/(R)-2-methylmalate dehydratase small subunit: leuD (I6N93_02355).
Step 3: 2-Methylmaleate => D-erythro-3-Methylmalate. 2-Methylmaleate + H2O <=> D-erythro-3-Methylmalate (R03898, EC 4.2.1.35). Catalysed by 3-isopropylmalate/(R)-2-methylmalate dehydratase large subunit: leuC; 3-isopropylmalate/(R)-2-methylmalate dehydratase small subunit: leuD.
Step 4: D-erythro-3-Methylmalate => 2-Oxobutanoate. 2-Oxobutanoate + CO2 + NADH + H+ <=> D-erythro-3-Methylmalate + NAD+ (R00994, EC 1.1.1.85). Catalysed by 3-isopropylmalate dehydrogenase: leuB (I6N93_02365).

## Reaction sequence 17 (genes listed for only part of it)
Step 1: L-Methionine => S-Adenosyl-L-methionine. Orthophosphate + Diphosphate + S-Adenosyl-L-methionine <=> ATP + L-Methionine + H2O (R00177, EC 2.5.1.6). Catalysed by S-adenosylmethionine synthetase: metK (I6N93_01955).
Step 2: S-Adenosyl-L-methionine => S-Adenosyl-L-homocysteine. Reaction R10404. No gene is listed for this step.
Step 3: S-Adenosyl-L-homocysteine => S-Ribosyl-L-homocysteine. S-Adenosyl-L-homocysteine + H2O <=> S-Ribosyl-L-homocysteine + Adenine (R00194, EC 3.2.2.9). Catalysed by adenosylhomocysteine nucleosidase: mtnN (I6N93_12210).
Step 4: S-Ribosyl-L-homocysteine => L-Homocysteine. S-Ribosyl-L-homocysteine <=> (S)-4,5-Dihydroxypentane-2,3-dione + L-Homocysteine (R01291, EC 4.4.1.21). Catalysed by S-ribosylhomocysteine lyase: luxS (I6N93_13280).
Step 5: L-Homocysteine => L-Cystathionine. Reaction R10305. No gene is listed for this step.
Step 6: L-Cystathionine => L-Cysteine. Reaction R01001. No gene is listed for this step.

## Reaction sequence 18 (genes listed for only part of it)
Step 1: D-Ribulose 5-phosphate + Formaldehyde <=> D-arabino-Hex-3-ulose 6-phosphate. Reaction R05338. No gene is listed for this step.
Step 2: D-arabino-Hex-3-ulose 6-phosphate <=> D-Fructose 6-phosphate. Reaction R05339. No gene is listed for this step.
Step 3: D-Fructose 6-phosphate <=> D-Fructose 1,6-bisphosphate. ATP + D-Fructose 6-phosphate <=> ADP + D-Fructose 1,6-bisphosphate (R00756, EC 2.7.1.11). Catalysed by 6-phosphofructokinase 1: I6N93_12495, pfkA (I6N93_16240).
Step 4: D-Fructose 1,6-bisphosphate <=> D-Glyceraldehyde 3-phosphate. D-Fructose 1,6-bisphosphate <=> Glycerone phosphate + D-Glyceraldehyde 3-phosphate (R01068, EC 4.1.2.13). Catalysed by fructose-bisphosphate aldolase, class II: fbaA (I6N93_01985).

## Further reactions
* N-Acetyl-L-citrulline => L-Citrulline. N-Acetyl-L-citrulline + H2O <=> Acetate + L-Citrulline (R09107, EC 3.5.1.16). Catalysed by acetylornithine deacetylase: argE.
* L-Threonine => 2-Oxobutanoate. L-Threonine <=> 2-Oxobutanoate + Ammonia (R00996, EC 4.3.1.19). Catalysed by threonine dehydratase: ilvA (I6N93_00840).
* O-Phospho-L-homoserine => L-Threonine. O-Phospho-L-homoserine + H2O <=> L-Threonine + Orthophosphate (R01466, EC 4.2.3.1). Catalysed by threonine synthase: thrC (I6N93_02090).
* Prephenate => L-Arogenate. Oxaloacetate + L-Arogenate <=> L-Aspartate + Prephenate (R01731, EC 2.6.1.57). Catalysed by aromatic-amino-acid transaminase: I6N93_02630.
* L-Arogenate => L-Phenylalanine. L-Arogenate <=> L-Phenylalanine + H2O + CO2 (R00691, EC 4.2.1.51, 4.2.1.91). Catalysed by cyclohexadienyl dehydratase: I6N93_02645; chorismate mutase / prephenate dehydratase: pheA.
* L-Serine => O-Acetyl-L-serine. L-Serine + Acetyl-CoA <=> O-Acetyl-L-serine + CoA (R00586, EC 2.3.1.30). Catalysed by serine O-acetyltransferase: cysE (I6N93_00615).
* D-Ribose 5-phosphate => 5-Phospho-alpha-D-ribose 1-diphosphate. ATP + D-Ribose 5-phosphate <=> AMP + 5-Phospho-alpha-D-ribose 1-diphosphate (R01049, EC 2.7.6.1). Catalysed by ribose-phosphate pyrophosphokinase: prs (I6N93_07920).
* L-Aspartate 4-semialdehyde => L-2,4-Diaminobutanoate. L-Glutamate + L-Aspartate 4-semialdehyde <=> 2-Oxoglutarate + L-2,4-Diaminobutanoate (R06977, EC 2.6.1.76). Catalysed by diaminobutyrate-2-oxoglutarate transaminase: I6N93_10235.
* 3-Methyl-2-oxobutanoic acid => alpha-Isopropylmalate. alpha-Isopropylmalate + CoA <=> Acetyl-CoA + 3-Methyl-2-oxobutanoic acid + H2O (R01213, EC 2.3.3.13). Catalysed by 2-isopropylmalate synthase: leuA (I6N93_02370).
* alpha-Isopropylmalate => (2R,3S)-3-Isopropylmalate. (2R,3S)-3-Isopropylmalate <=> alpha-Isopropylmalate (R10170, EC 4.2.1.33). Catalysed by 3-isopropylmalate/(R)-2-methylmalate dehydratase large subunit: leuC; 3-isopropylmalate/(R)-2-methylmalate dehydratase small subunit: leuD.
* (2R,3S)-3-Isopropylmalate => 4-Methyl-2-oxopentanoate. (2R,3S)-3-Isopropylmalate + NAD+ <=> 4-Methyl-2-oxopentanoate + CO2 + NADH + H+ (R10052, EC 1.1.1.85). Catalysed by 3-isopropylmalate dehydrogenase: leuB.
* L-Aspartate <=> Oxaloacetate. L-Aspartate + 2-Oxoglutarate <=> Oxaloacetate + L-Glutamate (R00355, EC 2.6.1.1). Catalysed by aspartate aminotransferase: I6N93_06195, I6N93_17065; aspartate aminotransferase: I6N93_06805.
* L-Aspartate => L-Asparagine. ATP + L-Aspartate + L-Glutamine + H2O <=> AMP + Diphosphate + L-Asparagine + L-Glutamate (R00578, EC 6.3.5.4). Catalysed by asparagine synthase (glutamine-hydrolysing): asnB (I6N93_05395).
* L-Glutamate => L-Glutamine. ATP + L-Glutamate + Ammonia <=> ADP + Orthophosphate + L-Glutamine (R00253, EC 6.3.1.2). Catalysed by glutamine synthetase: glnA (I6N93_16665).
* L-Glutamine => L-Glutamate. 2 L-Glutamate + NADP+ <=> L-Glutamine + 2-Oxoglutarate + NADPH + H+ (R00114, EC 1.4.1.13). Catalysed by glutamate synthase (NADPH) large chain: gltB (I6N93_15505); glutamate synthase (NADPH) small chain: I6N93_15510.
* Glycine <=> L-Serine. 5,10-Methylenetetrahydrofolate + Glycine + H2O <=> Tetrahydrofolate + L-Serine (R00945, EC 2.1.2.1). Catalysed by glycine hydroxymethyltransferase: I6N93_11900.
* L-Serine => Pyruvate. L-Serine <=> Pyruvate + Ammonia (R00220, EC 4.3.1.17, 4.3.1.19). Catalysed by L-serine dehydratase: I6N93_08395; threonine dehydratase: ilvA.
* 2-Oxoglutarate <=> L-Glutamate. L-Alanine + 2-Oxoglutarate <=> Pyruvate + L-Glutamate (R00258, EC 2.6.1.2). Catalysed by alanine-synthesizing transaminase: I6N93_11000.
* (S)-1-Pyrroline-5-carboxylate => L-Proline. L-Proline + NAD+ <=> (S)-1-Pyrroline-5-carboxylate + NADH + H+ (R01248, EC 1.5.1.2). Catalysed by pyrroline-5-carboxylate reductase: I6N93_02755, I6N93_14695.
* O-Acetyl-L-serine => S-Sulfo-L-cysteine. O-Acetyl-L-serine + Thiosulfate <=> S-Sulfo-L-cysteine + Acetate (R03132, EC 2.5.1.144). Catalysed by S-sulfo-L-cysteine synthase (O-acetyl-L-serine-dependent): cysM (I6N93_12720).
* L-Histidinol => L-Histidine. L-Histidinol + 2 NAD+ + H2O <=> L-Histidine + 2 NADH + 2 H+ (R01158, EC 1.1.1.23). Catalysed by histidinol dehydrogenase: hisD.
* L-Leucine <=> 4-Methyl-2-oxopentanoate. L-Leucine + 2-Oxoglutarate <=> 4-Methyl-2-oxopentanoate + L-Glutamate (R01090, EC 2.6.1.42). Catalysed by branched-chain amino acid aminotransferase: ilvE.

Name of this pathway: Biosynthesis of amino acids - Lonsdalea populi
KEGG pathway lpop01230
Class: Pathway map

This map presents a modular architecture of the biosynthesis pathways of twenty amino acids, which may be viewed as consisting of the core part and its extensions. The core part is the KEGG module for conversion of three-carbon compounds from glyceraldehyde-3P to pyruvate, together with the pathways around serine and glycine. This KEGG module is the most conserved one in the KEGG MODULE database and is found in almost all the completely sequenced genomes. The extensions are the pathways containing the reaction modules RM001, RM033, RM032, and RM002 for biosynthesis of branched-chain amino acids (left) and basic amino acids (bottom), and the pathways for biosynthesis of histidine and aromatic amino acids (top right). It is interesting to note that the so-called essential amino acids that cannot be synthesized in human and other organisms generally appear in these extensions. Furthermore, the bottom extension of basic amino acids appears to be most divergent containing multiple pathways for lysine biosynthesis and multiple gene sets for arginine biosynthesis.

## Modules complete in this genome
* Valine/isoleucine biosynthesis, pyruvate => valine / 2-oxobutanoate => isoleucine (M00019)
* Serine biosynthesis, glycerate-3P => serine (M00020)
* Cysteine biosynthesis, serine => cysteine (M00021)
* Shikimate pathway, phosphoenolpyruvate + erythrose-4P => chorismate (M00022)
* Tryptophan biosynthesis, chorismate => tryptophan (M00023)
* Phenylalanine biosynthesis, chorismate => phenylpyruvate => phenylalanine (M00024)
* Tyrosine biosynthesis, chorismate => HPP => tyrosine (M00025)
* Histidine biosynthesis, PRPP => histidine (M00026)
* Ornithine biosynthesis, glutamate => ornithine (M00028)
* Citrate cycle, first carbon oxidation, oxaloacetate => 2-oxoglutarate (M00010)
* Glycolysis, core module involving three-carbon compounds (M00002)
* PRPP biosynthesis, ribose-5P => PRPP (M00005)
* Pentose phosphate pathway, non-oxidative phase, fructose-6P => ribose-5P (M00007)
* Proline biosynthesis, glutamate => proline (M00015)
* Lysine biosynthesis, succinyl-DAP pathway, aspartate => lysine (M00016)
* Methionine biosynthesis, aspartate => homoserine => methionine (M00017)
* Threonine biosynthesis, aspartate => homoserine => threonine (M00018)
* Isoleucine biosynthesis, threonine => 2-oxobutanoate => isoleucine (M00570)
* Leucine biosynthesis, 2-oxoisovalerate => 2-oxoisocaproate (M00432)
* Arginine biosynthesis, ornithine => arginine (M00844)
